GCA_900200035.1 (dienerlab/2026_strain_course): preQ0 biosynthesis
Organism: an organism or community that the file does not name
5 reactions and 1 gene.

- H2O + GTP => 2 H+ + Formate + 7,8-Dihydroneopterin 3'-triphosphate in the cytosol. GTP 7,8-8,9-dihydrolase (EC 3.5.4.16), encoded by FZTC01000022_1_103. KEGG R00424; MetaNetX MNXR100453.
- H2O + Formamidopyrimidine nucleoside triphosphate <=> H+ + Formate + 2,5-Diaminopyrimidine nucleoside triphosphate in the cytosol. formamidopyrimidine nucleoside triphosphate amidohydrolase (EC 3.5.4.16), encoded by FZTC01000022_1_103. MetaNetX MNXR105382.
- 2,5-Diaminopyrimidine nucleoside triphosphate <=> 2,5-Diamino-6-(5'-triphosphoryl-3',4'-trihydroxy-2'-oxopentyl)- amino-4-oxopyrimidine in the cytosol. 2,5-Diaminopyrimidine nucleoside triphosphate mutase (EC 3.5.4.16), encoded by FZTC01000022_1_103. KEGG R05048; MetaNetX MNXR105383.
- 2,5-Diamino-6-(5'-triphosphoryl-3',4'-trihydroxy-2'-oxopentyl)- amino-4-oxopyrimidine => H2O + 7,8-Dihydroneopterin 3'-triphosphate in the cytosol. 2-Amino-4-hydroxy-6-(erythro-1,2,3-trihydroxypropyl) dihydropteridine triphosphate hydrolase (EC 3.5.4.16), encoded by FZTC01000022_1_103. KEGG R04639; MetaNetX MNXR105370.
- H2O + GTP => H+ + Formamidopyrimidine nucleoside triphosphate in the cytosol. GTP 8,9-hydrolase (EC 3.5.4.16), encoded by FZTC01000022_1_103. MetaNetX MNXR105308.